# Pathogenic Escherichia coli infection - Citrobacter sp. XT1-2-2
KEGG pathway cix05130
Organism: Citrobacter sp. XT1-2-2 (Prokaryotes > Bacteria > Enterobacteria > Citrobacter)
Derived from the reference map by orthology, which does not show that the pathway is active here.
Only part of this genome's gene assignments is listed here.
Class: Human Diseases > Infectious disease: bacterial

Enteropathogenic E. coli (EPEC) and enterohemorrhagic E. coli (EHEC) are closely related pathogenic strains of Escherichia coli. The hallmark of EPEC/EHEC infections is induction of attaching and effacing (A/E) lesions that damage intestinal epithelial cells. The capacity to form A/E lesions is encoded mainly by the locus of enterocyte effacement (LEE) pathogenicity island. Tir, Map, EspF, EspG are known LEE-encoded effector proteins secreted via the type III secretion system, which is also LEE-encoded, into the host cell. EPEC and EHEC Tir's link the extracellular bacterium to the cell cytoskeleton. Map and EspF are involved in mitochondrion membrane permeabilization. EspG interacts with tubulins and stimulates microtubule destabilization. LEE-encoded adhesin or intimin (Eae) is exported via the general secretory pathway to the periplasm, where it is inserted into the outer membrane. In addition to Tir, two potential host cell-carried intimin receptors, beta1 integrin (ITGB1) and nucleolin (NCL), have so far been identified. The distinguishing feature of EHEC is the elaboration of Shiga-like toxin (Stx). Stx cleaves ribosomal RNA, thereby disrupting protein synthesis and killing the intoxicated epithelial or endothelial cells.

## Genes
* gap (M4I31_11205): type I glyceraldehyde-3-phosphate dehydrogenase [K00134; EC 1.2.1.12]
* gapA (M4I31_13530): glyceraldehyde-3-phosphate dehydrogenase [K00134; EC 1.2.1.12]
